Organism: Mus musculus
Category: Metabolic
Propagated by homology from PW043332

Description:
A triglyceride (TG, triacylglycerol, TAG, or triacylglyceride) is an ester derived from glycerol and three fatty acids. Triglycerides are the main constituents of body fat in humans and other animals, as well as vegetable fat. They are also present in the blood to enable the bidirectional transference of adipose fat and blood glucose from the liver, and are a major component of human skin oils. (Wikipedia) De novo biosynthesis of triglycerides is also known as the phosphatidic acid pathway, and it is mainly associated with the liver and adipose tissue. All membrane-localized enzymes are coloured dark green in the image. First, dihydroxyacetone phosphate (or glycerone phosphate) from glycolysis is used by the cytosolic enzyme glycerol-3-phosphate dehydrogenase [NAD(+)] to synthesize sn-glycerol 3-phosphate. Second, the mitochondrial outer membrane enzyme glycerol-3-phosphate acyltransferase esterifies an acyl-group to the sn-1 position of sn-glycerol 3-phosphate to form 1-acyl-sn-glycerol 3-phosphate (lysophosphatidic acid or LPA). The next three steps are localized to the endoplasmic reticulum membrane. The enzyme 1-acyl-sn-glycerol-3-phosphate acyltransferase converts LPA into phosphatidic acid (1,2-diacyl-sn-glycerol 3-phosphate) by esterifying an acyl-group to the sn-2 position of the glycerol backbone. Next, magnesium-dependent phosphatidate phosphatase catalyzes the conversion of phosphatidic acid into diacylglycerol. Last, the enzyme diacylglycerol O-acyltransferase synthesizes triacylglycerol from diacylglycerol and a fatty acyl-CoA.

Proteins:
Glycerol-3-phosphate dehydrogenase [NAD(+)], cytoplasmic (Gpd1, P13707)

Metabolites:
Coenzyme A; DG(i-22:0/i-24:0/0:0); Dihydroxyacetone phosphate; Glycerol 3-phosphate; Hydrogen Ion; Isodocosanoyl-CoA; Isotetracosanoyl-CoA; LysoPA(i-22:0/0:0); NAD; NADH; PA(i-22:0/i-24:0); Phosphate; Stearoyl-CoA; TG(i-22:0/i-24:0/18:0); Water

Reactions among these elements:
1. Dihydroxyacetone phosphate + NADH => Glycerol 3-phosphate + NAD; catalyst: Glycerol-3-phosphate dehydrogenase [NAD(+)], cytoplasmic (Gpd1)
2. Isodocosanoyl-CoA + Glycerol 3-phosphate => Coenzyme A + LysoPA(i-22:0/0:0); catalyst: Glycerol-3-phosphate acyltransferase (Gpam)
3. LysoPA(i-22:0/0:0) + Isotetracosanoyl-CoA => Coenzyme A + PA(i-22:0/i-24:0); catalyst: 1-Acyl-sn-glycerol-3-phosphate acyltransferase (Agpat2)
4. PA(i-22:0/i-24:0) + Water => DG(i-22:0/i-24:0/0:0) + Phosphate; catalyst: Phosphatidate phosphatase (Lpin1)
5. DG(i-22:0/i-24:0/0:0) + Stearoyl-CoA => TG(i-22:0/i-24:0/18:0) + Coenzyme A; catalyst: Diacylglycerol O-acyltransferase

Pathway: De Novo Triacylglycerol Biosynthesis TG(i-22:0/i-24:0/18:0) (PW151076)